# De Novo Triacylglycerol Biosynthesis TG(i-24:0/i-22:0/12:0) (PW151757)

Organism: Mus musculus
Category: Metabolic
Propagated by homology from PW044168

## Description
A triglyceride (TG, triacylglycerol, TAG, or triacylglyceride) is an ester derived from glycerol and three fatty acids. Triglycerides are the main constituents of body fat in humans and other animals, as well as vegetable fat. They are also present in the blood to enable the bidirectional transference of adipose fat and blood glucose from the liver, and are a major component of human skin oils. (Wikipedia) De novo biosynthesis of triglycerides is also known as the phosphatidic acid pathway, and it is mainly associated with the liver and adipose tissue. All membrane-localized enzymes are coloured dark green in the image. First, dihydroxyacetone phosphate (or glycerone phosphate) from glycolysis is used by the cytosolic enzyme glycerol-3-phosphate dehydrogenase [NAD(+)] to synthesize sn-glycerol 3-phosphate. Second, the mitochondrial outer membrane enzyme glycerol-3-phosphate acyltransferase esterifies an acyl-group to the sn-1 position of sn-glycerol 3-phosphate to form 1-acyl-sn-glycerol 3-phosphate (lysophosphatidic acid or LPA). The next three steps are localized to the endoplasmic reticulum membrane. The enzyme 1-acyl-sn-glycerol-3-phosphate acyltransferase converts LPA into phosphatidic acid (1,2-diacyl-sn-glycerol 3-phosphate) by esterifying an acyl-group to the sn-2 position of the glycerol backbone. Next, magnesium-dependent phosphatidate phosphatase catalyzes the conversion of phosphatidic acid into diacylglycerol. Last, the enzyme diacylglycerol O-acyltransferase synthesizes triacylglycerol from diacylglycerol and a fatty acyl-CoA.

## Reactions among these elements
1. Dihydroxyacetone phosphate + NADH => Glycerol 3-phosphate + NAD; enzyme: Glycerol-3-phosphate dehydrogenase [NAD(+)], cytoplasmic (Gpd1)
2. Isotetracosanoyl-CoA + Glycerol 3-phosphate => Coenzyme A + LysoPA(i-24:0/0:0); enzyme: Glycerol-3-phosphate acyltransferase (Gpam)
3. LysoPA(i-24:0/0:0) + Isodocosanoyl-CoA => Coenzyme A + PA(i-24:0/i-22:0); enzyme: 1-Acyl-sn-glycerol-3-phosphate acyltransferase
4. PA(i-24:0/i-22:0) + Water => DG(i-24:0/i-22:0/0:0) + Phosphate; enzyme: Phosphatidate phosphatase
5. DG(i-24:0/i-22:0/0:0) + Lauroyl-CoA => TG(i-24:0/i-22:0/12:0) + Coenzyme A; enzyme: Diacylglycerol O-acyltransferase

## Proteins
Glycerol-3-phosphate dehydrogenase [NAD(+)], cytoplasmic (Gpd1, P13707)

## Metabolites
Coenzyme A; DG(i-24:0/i-22:0/0:0); Dihydroxyacetone phosphate; Glycerol 3-phosphate; Hydrogen Ion; Isodocosanoyl-CoA; Isotetracosanoyl-CoA; Lauroyl-CoA; LysoPA(i-24:0/0:0); NAD; NADH; PA(i-24:0/i-22:0); Phosphate; TG(i-24:0/i-22:0/12:0); Water